Rhodosporidium toruloides-GEM_v1.3.0 (ranaabarghout/kinGEMs): Arginine biosynthesis
Organism: Rhodotorula toruloides NP11
22 reactions and 15 genes.
The model file names no subsystems; reactions are grouped by the subsystem or pathway that their identifiers have in BiGG, VMH, KEGG or MetaCyc, so a group may be only a fragment of its pathway.

1. acetylglutamate kinase (r_0115), EC 1.2.1.38, 2.7.2.8
   ATP + N-acetyl-L-glutamate => ADP + N-acetyl-L-gamma-glutamyl phosphate  (mitochondrion)
   Genes: RHTO_01392
   Note: Included by getModelFromHomology

2. N-acetyl-g-glutamyl-phosphate reductase (r_0759), EC 1.2.1.38, 2.7.2.8
   H+ + N-acetyl-L-gamma-glutamyl phosphate + NADPH => 2-acetamido-5-oxopentanoate + NADP(+) + phosphate  (mitochondrion)
   Genes: RHTO_01392
   Note: Included by getModelFromHomology

3. acteylornithine transaminase (r_0118), EC 2.6.1.11
   2-acetamido-5-oxopentanoate + L-glutamate => 2-oxoglutarate + N(2)-acetyl-L-ornithine  (mitochondrion)
   Genes: RHTO_07003
   Note: Included by getModelFromHomology

4. L-alanine transaminase (r_0674), EC 2.6.1.2
   2-oxoglutarate + L-alanine => L-glutamate + pyruvate  (mitochondrion)
   Genes: RHTO_04103
   Note: Included by getModelFromHomology

5. aspartate transaminase (r_0217), EC 2.6.1.1
   L-glutamate + oxaloacetate => 2-oxoglutarate + L-aspartate  (mitochondrion)
   Genes: RHTO_01027
   Note: Included by getModelFromHomology

6. L-erythro-4-hydroxyglutamate:2-oxoglutarate aminotransferase (r_0682), EC 2.6.1.1
   2-oxoglutarate + erythro-4-hydroxy-L-glutamic acid => 4-hydroxy-2-oxoglutarate + L-glutamate  (mitochondrion)
   Genes: RHTO_01027
   Note: Included by getModelFromHomology

7. N-acteylglutamate synthase (r_0761), EC 2.3.1.1, 2.3.1.35
   acetyl-CoA + L-glutamate => coenzyme A + H+ + N-acetyl-L-glutamate  (mitochondrion)
   Genes: RHTO_05134
   Note: Included by getModelFromHomology

8. ornithine transacetylase (r_0818), EC 2.3.1.1, 2.3.1.35
   L-glutamate + N(2)-acetyl-L-ornithine => N-acetyl-L-glutamate + ornithine  (mitochondrion)
   Genes: RHTO_05134
   Note: Included by getModelFromHomology

9. allophanate hydrolase (r_0191), EC 3.5.1.54, 6.3.4.6
   3 H+ + H2O + urea-1-carboxylic acid => 2 ammonium + 2 carbon dioxide  (cytoplasm)
   Genes: RHTO_01350 or RHTO_01732
   Note: Included by getModelFromHomology

10. arginase (r_0206), EC 3.5.3.1
   H2O + L-arginine => ornithine + urea  (cytoplasm)
   Genes: RHTO_05160
   Note: Included by getModelFromHomology

11. ornithine carbamoyltransferase (r_0816), EC 2.1.3.3
   carbamoyl phosphate + ornithine => H+ + L-citrulline + phosphate  (cytoplasm)
   Genes: RHTO_06326
   Note: Included by getModelFromHomology

12. argininosuccinate synthase (r_0208), EC 6.3.4.5
   ATP + L-aspartate + L-citrulline => (N(omega)-L-arginino)succinic acid + AMP + diphosphate + H+  (cytoplasm)
   Genes: RHTO_05147
   Note: Included by getModelFromHomology

13. argininosuccinate lyase (r_0207), EC 4.3.2.1
   (N(omega)-L-arginino)succinic acid => fumarate + L-arginine  (cytoplasm)
   Genes: RHTO_00558
   Note: Included by getModelFromHomology

14. urea carboxylase (r_1075), EC 3.5.1.54, 6.3.4.6
   ATP + bicarbonate + urea => ADP + H+ + phosphate + urea-1-carboxylic acid  (cytoplasm)
   Genes: RHTO_01350 or RHTO_01732
   Note: Included by getModelFromHomology

15. aspartate transaminase (r_0216), EC 2.6.1.1
   2-oxoglutarate + L-aspartate => L-glutamate + oxaloacetate  (cytoplasm)
   Genes: RHTO_00425
   Note: Included by getModelFromHomology

16. glutamate dehydrogenase (NAD) (r_0470), EC 1.4.1.2
   H2O + L-glutamate + NAD => 2-oxoglutarate + ammonium + H+ + NADH  (cytoplasm)
   Genes: RHTO_07718
   Note: Included by getModelFromHomology

17. glutamate dehydrogenase (NADP) (r_0471), EC 1.4.1.4
   2-oxoglutarate + ammonium + H+ + NADPH => H2O + L-glutamate + NADP(+)  (cytoplasm)
   Genes: RHTO_04650
   Note: Included by getModelFromHomology

18. glutamine synthetase (r_0476), EC 6.3.1.2
   ammonium + ATP + L-glutamate => ADP + H+ + L-glutamine + phosphate  (cytoplasm)
   Genes: RHTO_00673
   Note: Included by getModelFromHomology

19. L-erythro-4-hydroxyglutamate:2-oxoglutarate aminotransferase (r_0681), EC 2.6.1.1
   2-oxoglutarate + erythro-4-hydroxy-L-glutamic acid => 4-hydroxy-2-oxoglutarate + L-glutamate  (cytoplasm)
   Genes: RHTO_00425
   Note: Included by getModelFromHomology

20. aspartate transaminase (r_0218), EC 2.6.1.1
   2-oxoglutarate + L-aspartate => L-glutamate + oxaloacetate  (peroxisome)
   Genes: RHTO_00425
   Note: Included by getModelFromHomology

21. tyrosine transaminase (r_1065), EC 2.6.1.1
   3-(4-hydroxyphenyl)pyruvate + L-glutamate => 2-oxoglutarate + L-tyrosine  (peroxisome)
   Genes: RHTO_00425
   Note: Included by getModelFromHomology

22. L-erythro-4-hydroxyglutamate:2-oxoglutarate aminotransferase (r_0683), EC 2.6.1.1
   2-oxoglutarate + erythro-4-hydroxy-L-glutamic acid => 4-hydroxy-2-oxoglutarate + L-glutamate  (peroxisome)
   Genes: RHTO_00425
   Note: Included by getModelFromHomology

Genes: RHTO_01392, RHTO_07003, RHTO_01350, RHTO_01732, RHTO_05160, RHTO_00558, RHTO_05147, RHTO_00425, RHTO_01027, RHTO_07718, RHTO_04650, RHTO_00673, RHTO_04103, RHTO_05134, RHTO_06326